Cardiolipin Biosynthesis CL(i-14:0/20:0/i-21:0/a-25:0) (PW334980)

Organism: Mus musculus
Category: Metabolic
Propagated by homology from PW248082

Description:
Cardiolipin (CL) is an important component of the inner mitochondrial membrane where it constitutes about 20% of the total lipid composition. It is essential for the optimal function of numerous enzymes that are involved in mitochondrial energy metabolism (Wikipedia). Cardiolipin biosynthesis occurs mainly in the mitochondria, but there also exists an alternative synthesis route for CDP-diacylglycerol that takes place in the endoplasmic reticulum. This second route may supplement this pathway. All membrane-localized enzymes are coloured dark green in the image. First, dihydroxyacetone phosphate (or glycerone phosphate) from glycolysis is used by the cytosolic enzyme glycerol-3-phosphate dehydrogenase [NAD(+)] to synthesize sn-glycerol 3-phosphate. Second, the mitochondrial outer membrane enzyme glycerol-3-phosphate acyltransferase esterifies an acyl-group to the sn-1 position of sn-glycerol 3-phosphate to form 1-acyl-sn-glycerol 3-phosphate (lysophosphatidic acid or LPA). Third, the enzyme 1-acyl-sn-glycerol-3-phosphate acyltransferase converts LPA into phosphatidic acid (PA or 1,2-diacyl-sn-glycerol 3-phosphate) by esterifying an acyl-group to the sn-2 position of the glycerol backbone. PA is then transferred to the inner mitochondrial membrane to continue cardiolipin synthesis. Fourth, magnesium-dependent phosphatidate cytidylyltransferase catalyzes the conversion of PA into CDP-diacylglycerol. Fifth, CDP-diacylglycerol--glycerol-3-phosphate 3-phosphatidyltransferase synthesizes phosphatidylglycerophosphate (PGP). Sixth, phosphatidylglycerophosphatase and protein-tyrosine phosphatase dephosphorylates PGP to form phosphatidylglycerol (PG). Last, cardiolipin synthase catalyzes the synthesis of cardiolipin by transferring a phosphatidyl group from a second CDP-diacylglycerol to PG. It requires a divalent metal cation cofactor.

Reactions among these elements:
1. Dihydroxyacetone phosphate + NADH => Glycerol 3-phosphate + NAD; enzyme: Glycerol-3-phosphate dehydrogenase [NAD(+)], cytoplasmic (Gpd1)
2. Isotetradecanoyl-CoA + Glycerol 3-phosphate => Coenzyme A + LysoPA(i-14:0/0:0); enzyme: Glycerol-3-phosphate acyltransferase

Proteins:
Glycerol-3-phosphate dehydrogenase [NAD(+)], cytoplasmic (Gpd1, P13707); Glycerol-3-phosphate dehydrogenase [NAD(+)], cytoplasmic (Gpd1, Q5DTS5); 1-Acyl-sn-glycerol-3-phosphate acyltransferase epsilon (Agpat5, Q9D1E8); 1-acyl-sn-glycerol-3-phosphate acyltransferase epsilon (Agpat5, Q8CGN6); Phosphatidate cytidylyltransferase 2 (Cds2, Q99L43); Phosphatidate cytidylyltransferase 2 (Cds2, Q6NSU1); CDP-diacylglycerol--glycerol-3-phosphate 3-phosphatidyltransferase, mitochondrial (Pgs1, Q8BHF7); CDP-diacylglycerol--glycerol-3-phosphate 3-phosphatidyltransferase, mitochondrial (Pgs1, Q8R4R7); Phosphatidylglycerophosphatase and protein-tyrosine phosphatase 1 (Ptpmt1, Q66GT5); Phosphatidylglycerophosphatase and protein-tyrosine phosphatase 1 (Ptpmt1, Q9D622); Glycerol-3-phosphate acyltransferase; Cardiolipin synthase

Genes in the diagram:
Gpam, Crls1

Metabolites:
CDP-DG(i-21:0/a-25:0); Coenzyme A; Cytidine monophosphate; Cytidine triphosphate; Dihydroxyacetone phosphate; Eicosanoyl-CoA; Glycerol 3-phosphate; Hydrogen Ion; Isotetradecanoyl-CoA; LysoPA(i-14:0/0:0); NAD; NADH; PG(16:0/16:0); Phosphate; Pyrophosphate; Water